One subsystem of AGORA2 Providencia rettgeri DSM 1131, a genome-scale metabolic model of Providencia rettgeri DSM 1131, version 2.01: 14 reactions and 18 genes.
Reactions are grouped by the subsystem they have in other AGORA2 strains.

1. 3-Hydroxyphenylacetate,NADH:oxygen oxidoreductase (3-hydroxylating), EC 1.14.13.3
   3-Hydroxyphenylacetate + H+ + NADH + O2 → (3,4-dihydroxyphenyl)acetate + H2O + NAD+  (cytoplasm)
   Genes: 521000.6.peg.4070

2. 3,4-dihydroxyphenylacetate 2,3-dioxygenase, EC 1.13.11.15
   (3,4-dihydroxyphenyl)acetate + O2 → 5-Carboxymethyl-2-hydroxymuconate semialdehyde + H+  (cytoplasm)
   Genes: 521000.6.peg.4062

3. 4 carboxy 2 hydroxymuconate 6 semialdehyde dehydrogenase, EC 1.1.1.312
   5-Carboxymethyl-2-hydroxymuconate semialdehyde + H2O + NAD+ → 5-Carboxymethyl-2-hydroxymuconate + 2 H+ + NADH  (cytoplasm)
   Genes: 521000.6.peg.4061 and 521000.6.peg.4065

4. 5 carboxymethyl 2 hydroxymuconate delta isomerase, EC 5.3.3.10
   5-Carboxymethyl-2-hydroxymuconate ⇌ 5-Carboxy-2-oxohept-3-enedioate  (cytoplasm)
   Genes: 521000.6.peg.4063

5. 5 carboxy 2 oxohept 3 enedioate decarboxylation, EC 4.1.1.68
   5-Carboxy-2-oxohept-3-enedioate + H+ → 2-Hydroxyhepta-2-4-dienedioate + CO2  (cytoplasm)
   Genes: 521000.6.peg.4059 and 521000.6.peg.4060

6. 2-hydroxyhepta-2,4-diene-1,7-dioate isomerase, EC 4.1.1.68
   2-Hydroxyhepta-2-4-dienedioate ⇌ 2-Oxohept-3-ene-1,7-dioate  (cytoplasm)
   Genes: 521000.6.peg.4059 and 521000.6.peg.4060

7. 2-oxo-hept-3-ene-1,7-dioate hydratase, EC 4.2.1.-
   2-Oxohept-3-ene-1,7-dioate + H2O → 2,4-Dihydroxyhept-2-enedioate  (cytoplasm)
   Genes: 521000.6.peg.4066

8. 2,4-dihydroxyhept-2-ene-1,7-dioic acid aldolase, EC 4.1.2.52
   2,4-Dihydroxyhept-2-enedioate → Pyruvate + Succinic semialdehyde  (cytoplasm)
   Genes: 521000.6.peg.4067

9. 4-hydroxyphenylacetate,nadh[c]:oxygen oxidoreductase (3-hydroxylating), EC 1.14.13.3
   4-hydroxyphenylacetate + H+ + NADH + O2 → (3,4-dihydroxyphenyl)acetate + H2O + NAD+  (cytoplasm)
   Genes: 521000.6.peg.4070

10. Arogenate dehydrogenase (NAD+), EC 1.3.1.43
   L-Arogenate + NAD+ ⇌ CO2 + NADH + L-tyrosine  (cytoplasm)
   Genes: 521000.6.3379_10_23.peg

11. 2-iminoacetate synthase
   S-Adenosyl-L-methionine + NADPH + L-tyrosine ⇌ 5-Deoxyadenosine + H+ + Iminoglycine + L-methionine + NADP+ + p-Cresol  (cytoplasm)
   Genes: 521000.6.1188.peg

12. Tyrosine Transaminase, EC 2.6.1.1, 2.6.1.5, 2.6.1.57, 2.6.1.9
   2-Oxoglutarate + L-tyrosine ⇌ 3-(4-hydroxyphenyl)pyruvate + L-glutamate  (cytoplasm)
   Genes: 521000.6.2077_19.peg or 521000.6.2525_21.peg or 521000.6.2655_16.peg or 521000.6.2790_21.peg or 521000.6.3234_20.peg or 521000.6.949_21.peg

13. prephenate dehydrogenase, EC 1.3.1.12
   NAD+ + Prephenate → 3-(4-hydroxyphenyl)pyruvate + CO2 + NADH  (cytoplasm)
   Genes: 521000.6.3379_10_23.peg

14. PrephenateNADP+ oxidoreductase(decarboxylating), EC 1.3.1.13
   NADP+ + Prephenate → 3-(4-hydroxyphenyl)pyruvate + CO2 + NADPH  (cytoplasm)
   Genes: 521000.6.peg.3379

Genes: 521000.6.1188.peg, 521000.6.peg.4070, 521000.6.peg.4061, 521000.6.peg.4065, 521000.6.peg.4059, 521000.6.peg.4060, 521000.6.peg.4063, 521000.6.peg.4067, 521000.6.peg.4062, 521000.6.3379_10_23.peg, 521000.6.peg.4066, 521000.6.peg.3379, 521000.6.2077_19.peg, 521000.6.2525_21.peg, 521000.6.2655_16.peg, 521000.6.2790_21.peg, 521000.6.3234_20.peg, 521000.6.949_21.peg

Subsystem: Tyrosine metabolism